A KEGG organism pathway
Organism: Enterobacter hormaechei subsp. hoffmannii ECNIH3 (Prokaryotes > Bacteria > Enterobacteria > Enterobacter) (part 1 of 2)
Projected from a reference pathway through KEGG orthologs, so not all of it need apply to this organism.

## Reaction sequence 1
(1) beta-D-Glucose 6-phosphate <=> D-Glucono-1,5-lactone 6-phosphate. beta-D-Glucose 6-phosphate + NADP+ <=> D-Glucono-1,5-lactone 6-phosphate + NADPH + H+ (R02736, EC 1.1.1.363, 1.1.1.49). Catalysed by glucose-6-phosphate 1-dehydrogenase: ECNIH3_12965. Alternatively: beta-D-Glucose 6-phosphate + NAD+ <=> D-Glucono-1,5-lactone 6-phosphate + NADH + H+ (R10907, EC 1.1.1.363). Catalysed by glucose-6-phosphate 1-dehydrogenase: ECNIH3_12965.
(2) D-Glucono-1,5-lactone 6-phosphate <=> 6-Phospho-D-gluconate. D-Glucono-1,5-lactone 6-phosphate + H2O <=> 6-Phospho-D-gluconate (R02035, EC 3.1.1.31). Catalysed by 6-phosphogluconolactonase: ECNIH3_02600, ECNIH3_06600.
(3) 6-Phospho-D-gluconate <=> D-Ribulose 5-phosphate. 6-Phospho-D-gluconate + NADP+ <=> D-Ribulose 5-phosphate + CO2 + NADPH + H+ (R01528, EC 1.1.1.44). Catalysed by 6-phosphogluconate dehydrogenase: ECNIH3_14020. Alternatively: 6-Phospho-D-gluconate + NAD+ <=> D-Ribulose 5-phosphate + CO2 + NADH + H+ (R10221, EC 1.1.1.343). Catalysed by 6-phosphogluconate dehydrogenase: ECNIH3_14020.
(4) D-Ribulose 5-phosphate <=> D-Xylulose 5-phosphate (R01529, EC 5.1.3.1). Catalysed by ribulose-phosphate 3-epimerase: ECNIH3_20350.
(5) From the product of step 3: D-Ribulose 5-phosphate <=> D-Ribose 5-phosphate. D-Ribose 5-phosphate <=> D-Ribulose 5-phosphate (R01056, EC 5.3.1.6). Catalysed by ribose 5-phosphate isomerase A: ECNIH3_17865.
(6) D-Ribose 5-phosphate + D-Xylulose 5-phosphate <=> Sedoheptulose 7-phosphate + D-Glyceraldehyde 3-phosphate. Sedoheptulose 7-phosphate + D-Glyceraldehyde 3-phosphate <=> D-Ribose 5-phosphate + D-Xylulose 5-phosphate (R01641, EC 2.2.1.1). Catalysed by transketolase: ECNIH3_15100, ECNIH3_15105, ECNIH3_15565, ECNIH3_17935.
(7) Sedoheptulose 7-phosphate + D-Glyceraldehyde 3-phosphate <=> D-Erythrose 4-phosphate + D-Fructose 6-phosphate (R08575, EC 2.2.1.2). Catalysed by transaldolase: ECNIH3_03360, ECNIH3_15560.
(8) D-Erythrose 4-phosphate + D-Xylulose 5-phosphate <=> D-Fructose 6-phosphate + D-Glyceraldehyde 3-phosphate. D-Fructose 6-phosphate + D-Glyceraldehyde 3-phosphate <=> D-Erythrose 4-phosphate + D-Xylulose 5-phosphate (R01067, EC 2.2.1.1). Catalysed by transketolase: ECNIH3_15100, ECNIH3_15105, ECNIH3_15565, ECNIH3_17935.
(9) D-Fructose 6-phosphate <=> alpha-D-Glucose 6-phosphate. alpha-D-Glucose 6-phosphate <=> D-Fructose 6-phosphate (R13199, EC 5.3.1.9). Catalysed by glucose-6-phosphate isomerase: pgi (ECNIH3_01595).
(10) alpha-D-Glucose 6-phosphate <=> beta-D-Glucose 6-phosphate (R02739, EC 5.1.3.15, 5.3.1.9). Catalysed by glucose-6-phosphate 1-epimerase: ECNIH3_08580; glucose-6-phosphate isomerase: pgi.

## Reaction sequence 2
(1) Phenylacetic acid <=> Phenylacetyl-CoA. ATP + Phenylacetic acid + CoA <=> AMP + Diphosphate + Phenylacetyl-CoA (R02539, EC 6.2.1.30). Catalysed by phenylacetate-CoA ligase: ECNIH3_10115.
(2) Phenylacetyl-CoA <=> 2-(1,2-Epoxy-1,2-dihydrophenyl)acetyl-CoA. Phenylacetyl-CoA + Oxygen + NADPH + H+ <=> 2-(1,2-Epoxy-1,2-dihydrophenyl)acetyl-CoA + H2O + NADP+ (R09838, EC 1.14.13.149). Catalysed by ring-1,2-phenylacetyl-CoA epoxidase subunit PaaA: paaA (ECNIH3_10065); ring-1,2-phenylacetyl-CoA epoxidase subunit PaaB: paaB (ECNIH3_10070); ring-1,2-phenylacetyl-CoA epoxidase subunit PaaC: ECNIH3_10075; ring-1,2-phenylacetyl-CoA epoxidase subunit PaaD: ECNIH3_10080; ring-1,2-phenylacetyl-CoA epoxidase subunit PaaE: ECNIH3_10085.
(3) 2-(1,2-Epoxy-1,2-dihydrophenyl)acetyl-CoA <=> 2-Oxepin-2(3H)-ylideneacetyl-CoA (R09837, EC 5.3.3.18). Catalysed by 2-(1,2-epoxy-1,2-dihydrophenyl)acetyl-CoA isomerase: ECNIH3_10095.
(4) 2-Oxepin-2(3H)-ylideneacetyl-CoA <=> 3-Oxo-5,6-dehydrosuberyl-CoA semialdehyde. 2-Oxepin-2(3H)-ylideneacetyl-CoA + H2O <=> 3-Oxo-5,6-dehydrosuberyl-CoA semialdehyde (R09836, EC 3.3.2.12). Catalysed by oxepin-CoA hydrolase / 3-oxo-5,6-dehydrosuberyl-CoA semialdehyde dehydrogenase: ECNIH3_10060.
(5) 3-Oxo-5,6-dehydrosuberyl-CoA semialdehyde <=> 3-Oxo-5,6-dehydrosuberyl-CoA. 3-Oxo-5,6-dehydrosuberyl-CoA semialdehyde + NADP+ + H2O <=> 3-Oxo-5,6-dehydrosuberyl-CoA + NADPH + H+ (R09820, EC 1.2.1.91). Catalysed by oxepin-CoA hydrolase / 3-oxo-5,6-dehydrosuberyl-CoA semialdehyde dehydrogenase: ECNIH3_10060.
(6) 3-Oxo-5,6-dehydrosuberyl-CoA <=> 5-Carboxy-2-pentenoyl-CoA. 3-Oxo-5,6-dehydrosuberyl-CoA + CoA <=> 5-Carboxy-2-pentenoyl-CoA + Acetyl-CoA (R09839, EC 2.3.1.223). Catalysed by 3-oxo-5,6-didehydrosuberyl-CoA/3-oxoadipyl-CoA thiolase: ECNIH3_10110; 2-(1,2-epoxy-1,2-dihydrophenyl)acetyl-CoA isomerase: ECNIH3_10095.
(7) 5-Carboxy-2-pentenoyl-CoA <=> (3S)-3-Hydroxyadipyl-CoA. 5-Carboxy-2-pentenoyl-CoA + H2O <=> (3S)-3-Hydroxyadipyl-CoA (R06942, EC 4.2.1.17). Catalysed by enoyl-CoA hydratase: ECNIH3_10090; 3-hydroxyacyl-CoA dehydrogenase / enoyl-CoA hydratase / 3-hydroxybutyryl-CoA epimerase: fadJ (ECNIH3_15300); 3-hydroxyacyl-CoA dehydrogenase / enoyl-CoA hydratase / 3-hydroxybutyryl-CoA epimerase / enoyl-CoA isomerase: fadB (ECNIH3_21110).
(8) (3S)-3-Hydroxyadipyl-CoA <=> 3-Oxoadipyl-CoA. (3S)-3-Hydroxyadipyl-CoA + NAD+ <=> 3-Oxoadipyl-CoA + NADH + H+ (R06941, EC 1.1.1.157, 1.1.1.35). Catalysed by 3-hydroxybutyryl-CoA dehydrogenase: ECNIH3_10100; 3-hydroxyacyl-CoA dehydrogenase / enoyl-CoA hydratase / 3-hydroxybutyryl-CoA epimerase: fadJ; 3-hydroxyacyl-CoA dehydrogenase / enoyl-CoA hydratase / 3-hydroxybutyryl-CoA epimerase / enoyl-CoA isomerase: fadB.
(9) 3-Oxoadipyl-CoA <=> Succinyl-CoA. Succinyl-CoA + Acetyl-CoA <=> CoA + 3-Oxoadipyl-CoA (R00829, EC 2.3.1.16, 2.3.1.174). Catalysed by acetyl-CoA acyltransferase: fadI (ECNIH3_15305), fadA (ECNIH3_21115); 3-oxo-5,6-didehydrosuberyl-CoA/3-oxoadipyl-CoA thiolase: ECNIH3_10110.

## Reaction sequence 3
(1) 3,4-Dihydroxyphenylacetate <=> 2-Hydroxy-5-carboxymethylmuconate semialdehyde. 3,4-Dihydroxyphenylacetate + Oxygen <=> 2-Hydroxy-5-carboxymethylmuconate semialdehyde (R03303, EC 1.13.11.15). Catalysed by 3,4-dihydroxyphenylacetate 2,3-dioxygenase: ECNIH3_03055.
(2) 2-Hydroxy-5-carboxymethylmuconate semialdehyde <=> 5-Carboxymethyl-2-hydroxymuconate. 2-Hydroxy-5-carboxymethylmuconate semialdehyde + NAD+ + H2O <=> 5-Carboxymethyl-2-hydroxymuconate + NADH + H+ (R04418, EC 1.2.1.60). Catalysed by 5-carboxymethyl-2-hydroxymuconic-semialdehyde dehydrogenase: ECNIH3_03060.
(3) 5-Carboxymethyl-2-hydroxymuconate <=> 5-Carboxy-2-oxohept-3-enedioate (R04379, EC 5.3.3.10). Catalysed by 5-carboxymethyl-2-hydroxymuconate isomerase: ECNIH3_03050.
(4) 5-Carboxy-2-oxohept-3-enedioate <=> 2-Hydroxyhepta-2,4-dienedioate. 5-Carboxy-2-oxohept-3-enedioate <=> 2-Hydroxyhepta-2,4-dienedioate + CO2 (R04380, EC 4.1.1.68). Catalysed by 5-oxopent-3-ene-1,2,5-tricarboxylate decarboxylase / 2-hydroxyhepta-2,4-diene-1,7-dioate isomerase: ECNIH3_03065.
(5) 2-Hydroxyhepta-2,4-dienedioate <=> 2-Oxohept-3-enedioate. 2-Oxohept-3-enedioate <=> 2-Hydroxyhepta-2,4-dienedioate (R04134, EC 5.3.3.-). Catalysed by 5-oxopent-3-ene-1,2,5-tricarboxylate decarboxylase / 2-hydroxyhepta-2,4-diene-1,7-dioate isomerase: ECNIH3_03065.

## Reaction sequence 4
(1) Ascorbate <=> L-Ascorbate 6-phosphate. Protein N(pi)-phospho-L-histidine + Ascorbate <=> Protein histidine + L-Ascorbate 6-phosphate (R07671, EC 2.7.1.194). Catalysed by ascorbate PTS system EIIA or EIIAB component: ECNIH3_02360, ECNIH3_15120; ascorbate PTS system EIIB component: ECNIH3_02355, ECNIH3_15115; ascorbate PTS system EIIC component: ECNIH3_02350, ECNIH3_15110.
(2) L-Ascorbate 6-phosphate <=> 3-Dehydro-L-gulonate 6-phosphate. L-Ascorbate 6-phosphate + H2O <=> 3-Dehydro-L-gulonate 6-phosphate (R07677, EC 3.1.1.-). Catalysed by L-ascorbate 6-phosphate lactonase: ECNIH3_02345.
(3) 3-Dehydro-L-gulonate 6-phosphate <=> L-Xylulose 5-phosphate. 3-Dehydro-L-gulonate 6-phosphate + H+ <=> L-Xylulose 5-phosphate + CO2 (R07125, EC 4.1.1.85). Catalysed by 3-dehydro-L-gulonate-6-phosphate decarboxylase: ulaD (ECNIH3_02365), sgbH (ECNIH3_21220).
(4) L-Xylulose 5-phosphate <=> L-Ribulose 5-phosphate. L-Ribulose 5-phosphate <=> L-Xylulose 5-phosphate (R03244, EC 5.1.3.22). Catalysed by L-ribulose-5-phosphate 3-epimerase: ECNIH3_02370, ECNIH3_21225.
(5) L-Ribulose 5-phosphate <=> D-Xylulose 5-phosphate (R05850, EC 5.1.3.4). Catalysed by L-ribulose-5-phosphate 4-epimerase: araD (ECNIH3_02375), araD (ECNIH3_03520), araD (ECNIH3_21230).

## Reaction sequence 5
(1) D-Galacturonate <=> D-Tagaturonate (R01983, EC 5.3.1.12). Catalysed by glucuronate isomerase: ECNIH3_18965.
(2) D-Tagaturonate <=> D-Altronate. D-Altronate + NAD+ <=> D-Tagaturonate + NADH + H+ (R02555, EC 1.1.1.58). Catalysed by tagaturonate reductase: ECNIH3_10595.
(3) D-Altronate <=> 2-Dehydro-3-deoxy-D-gluconate. D-Altronate <=> 2-Dehydro-3-deoxy-D-gluconate + H2O (R01540, EC 4.2.1.7). Catalysed by altronate hydrolase: ECNIH3_18960.
(4) 2-Dehydro-3-deoxy-D-gluconate <=> 2-Dehydro-3-deoxy-6-phospho-D-gluconate. ATP + 2-Dehydro-3-deoxy-D-gluconate <=> ADP + 2-Dehydro-3-deoxy-6-phospho-D-gluconate (R01541, EC 2.7.1.45). Catalysed by 2-dehydro-3-deoxygluconokinase: ECNIH3_01275, ECNIH3_20990.
(5) 2-Dehydro-3-deoxy-6-phospho-D-gluconate <=> Pyruvate + D-Glyceraldehyde 3-phosphate. 2-Dehydro-3-deoxy-6-phospho-D-gluconate <=> D-Glyceraldehyde 3-phosphate + Pyruvate (R05605, EC 4.1.2.14). Catalysed by 2-dehydro-3-deoxyphosphogluconate aldolase / (4S)-4-hydroxy-2-oxoglutarate aldolase: ECNIH3_12955.

## Reaction sequence 6
(1) Sulfate <=> Adenylyl sulfate. ATP + Sulfate <=> Diphosphate + Adenylyl sulfate (R00529, EC 2.7.7.4). Catalysed by sulfate adenylyltransferase subunit 1: cysN (ECNIH3_17035); sulfate adenylyltransferase subunit 2: ECNIH3_17040.
(2) Adenylyl sulfate <=> 3'-Phosphoadenylyl sulfate. ATP + Adenylyl sulfate <=> ADP + 3'-Phosphoadenylyl sulfate (R00509, EC 2.7.1.25). Catalysed by adenylylsulfate kinase: ECNIH3_17030.
(3) 3'-Phosphoadenylyl sulfate <=> Sulfite. Thioredoxin + 3'-Phosphoadenylyl sulfate <=> Thioredoxin disulfide + Sulfite + Adenosine 3',5'-bisphosphate (R02021, EC 1.8.4.8). Catalysed by phosphoadenosine phosphosulfate reductase: ECNIH3_17055.
(4) Sulfite <=> Hydrogen sulfide. Hydrogen sulfide + 3 NADP+ + 3 H2O <=> Sulfite + 3 NADPH + 3 H+ (R00858, EC 1.8.1.2). Catalysed by sulfite reductase (NADPH) flavoprotein alpha-component: cysJ (ECNIH3_17065); sulfite reductase (NADPH) hemoprotein beta-component: ECNIH3_17060.

## Reaction sequence 7
(1) Nitrate <=> Nitrite. Nitrite + Acceptor + H2O <=> Nitrate + Reduced acceptor (R00798, EC 1.7.99.-). Catalysed by nitrate reductase / nitrite oxidoreductase, alpha subunit: narZ (ECNIH3_11055), narZ (ECNIH3_12035); nitrate reductase / nitrite oxidoreductase, beta subunit: narH (ECNIH3_11060), narH (ECNIH3_12030); assimilatory nitrate reductase catalytic subunit: ECNIH3_12060; nitrate reductase gamma subunit: narI (ECNIH3_11070), narI (ECNIH3_12020).
(2) Nitrite <=> Ammonia. Ammonia + 3 NAD+ + 2 H2O <=> Nitrite + 3 NADH + 3 H+ (R00787, EC 1.7.1.15, 1.7.1.4). Catalysed by nitrite reductase [NAD(P)H]: ECNIH3_12065; nitrite reductase (NADH) large subunit: ECNIH3_20320; nitrite reductase (NADH) small subunit: nirD (ECNIH3_20325). Alternatively: Ammonia + 3 NADP+ + 2 H2O <=> Nitrite + 3 NADPH + 3 H+ (R00789, EC 1.7.1.4). Catalysed by nitrite reductase [NAD(P)H]: ECNIH3_12065.

## Reaction sequence 8
(1) Acetyl-CoA <=> Acetyl phosphate. Acetyl-CoA + Orthophosphate <=> CoA + Acetyl phosphate (R00230, EC 2.3.1.8). Catalysed by phosphate acetyltransferase: ECNIH3_15095.
(2) Acetyl phosphate <=> Acetate. ATP + Acetate <=> ADP + Acetyl phosphate (R00315, EC 2.7.2.1). Catalysed by acetate kinase: ECNIH3_15090.

## Reaction sequence 9
(1) Phosphoenolpyruvate + CO2 <=> Oxaloacetate. Orthophosphate + Oxaloacetate <=> H2O + Phosphoenolpyruvate + CO2 (R00345, EC 4.1.1.31). Catalysed by phosphoenolpyruvate carboxylase: ECNIH3_21480.
(2) Oxaloacetate <=> (S)-Malate. (S)-Malate + NAD+ <=> Oxaloacetate + NADH + H+ (R00342, EC 1.1.1.37). Catalysed by malate dehydrogenase: ECNIH3_19705.

## Reaction sequence 10 (genes listed for only part of it)
(1) Acetyl-CoA <=> Pyruvate. 2 Reduced ferredoxin + Acetyl-CoA + CO2 + 2 H+ <=> 2 Oxidized ferredoxin + Pyruvate + CoA (R01196, EC 1.2.7.1). Catalysed by pyruvate-ferredoxin/flavodoxin oxidoreductase: ECNIH3_11310. Alternatively: Pyruvate + CoA + Oxidized flavodoxin <=> Acetyl-CoA + CO2 + Reduced flavodoxin (R10866, EC 1.2.8.1). Catalysed by pyruvate-ferredoxin/flavodoxin oxidoreductase: ECNIH3_11310.
(2) Pyruvate <=> Phosphoenolpyruvate. ATP + Pyruvate + H2O <=> AMP + Phosphoenolpyruvate + Orthophosphate (R00199, EC 2.7.9.2). Catalysed by pyruvate, water dikinase: ECNIH3_08960.
(3) Phosphoenolpyruvate <=> Oxaloacetate. Reaction R00345 (ECNIH3_21480), as in step 1 of reaction sequence 9.
(4) Oxaloacetate <=> (S)-Malate. Reaction R00342 (ECNIH3_19705), as in step 2 of reaction sequence 9.
(5) (S)-Malate <=> Fumarate. (S)-Malate <=> Fumarate + H2O (R01082, EC 4.2.1.2). Catalysed by fumarate hydratase D: ECNIH3_09145; fumarate hydratase, class I: ECNIH3_09550, ECNIH3_13755; fumarate hydratase, class II: fumC (ECNIH3_09555); fumarate hydratase E: ECNIH3_17910.
(6) Fumarate <=> Succinate. Quinone + Succinate <=> Hydroquinone + Fumarate (R02164, EC 1.3.5.1). Catalysed by succinate dehydrogenase flavoprotein subunit: sdhA (ECNIH3_06390); succinate dehydrogenase iron-sulfur subunit: sdhB (ECNIH3_06395); succinate dehydrogenase cytochrome b subunit: sdhC (ECNIH3_06380); succinate dehydrogenase membrane anchor subunit: sdhD (ECNIH3_06385); succinate dehydrogenase flavoprotein subunit: ECNIH3_02185; succinate dehydrogenase iron-sulfur subunit: ECNIH3_02180; succinate dehydrogenase subunit C: ECNIH3_02175; succinate dehydrogenase subunit D: ECNIH3_02170. Alternatively: Succinate + NAD+ <=> Fumarate + NADH + H+ (R00402, EC 1.3.1.6). Catalysed by fumarate reductase (NADH): ECNIH3_13745.
(7) Succinate <=> Succinyl-CoA. ATP + Succinate + CoA <=> ADP + Orthophosphate + Succinyl-CoA (R00405, EC 6.2.1.5). Catalysed by succinyl-CoA synthetase alpha subunit: ECNIH3_06415; succinyl-CoA synthetase beta subunit: sucC (ECNIH3_06410).
(8) Succinyl-CoA <=> 2-Oxoglutarate. Reaction R01197. No gene is listed for this step.
(9) 2-Oxoglutarate <=> Isocitrate. Isocitrate + NADP+ <=> 2-Oxoglutarate + CO2 + NADPH + H+ (R00267, EC 1.1.1.42). Catalysed by isocitrate dehydrogenase: ECNIH3_08465.
(10) Isocitrate <=> cis-Aconitate. Isocitrate <=> cis-Aconitate + H2O (R01900, EC 4.2.1.3). Catalysed by aconitate hydratase: ECNIH3_11705; aconitate hydratase 2 / 2-methylisocitrate dehydratase: ECNIH3_03810.
(11) cis-Aconitate <=> Citrate. Citrate <=> cis-Aconitate + H2O (R01325, EC 4.2.1.3). Catalysed by aconitate hydratase: ECNIH3_11705; aconitate hydratase 2 / 2-methylisocitrate dehydratase: ECNIH3_03810.
(12) Citrate <=> (3S)-Citryl-CoA. Reaction R01322. No gene is listed for this step.
(13) (3S)-Citryl-CoA <=> Oxaloacetate + Acetyl-CoA. Reaction R00354. No gene is listed for this step.

## Reaction sequence 11 (genes listed for only part of it)
(1) CO2 + D-Ribulose 1,5-bisphosphate <=> 3-Phospho-D-glycerate. Reaction R00024. No gene is listed for this step.
(2) 3-Phospho-D-glycerate <=> 3-Phospho-D-glyceroyl phosphate. ATP + 3-Phospho-D-glycerate <=> ADP + 3-Phospho-D-glyceroyl phosphate (R01512, EC 2.7.2.3). Catalysed by phosphoglycerate kinase: ECNIH3_17895.
(3) 3-Phospho-D-glyceroyl phosphate <=> D-Glyceraldehyde 3-phosphate. D-Glyceraldehyde 3-phosphate + Orthophosphate + NAD+ <=> 3-Phospho-D-glyceroyl phosphate + NADH + H+ (R01061, EC 1.2.1.12). Catalysed by glyceraldehyde 3-phosphate dehydrogenase (phosphorylating): ECNIH3_08585, ECNIH3_12615.
(4) D-Glyceraldehyde 3-phosphate <=> Glycerone phosphate (R01015, EC 5.3.1.1). Catalysed by triosephosphate isomerase (TIM): ECNIH3_21600.
(5) D-Glyceraldehyde 3-phosphate + Glycerone phosphate <=> D-Fructose 1,6-bisphosphate. D-Fructose 1,6-bisphosphate <=> Glycerone phosphate + D-Glyceraldehyde 3-phosphate (R01068, EC 4.1.2.13). Catalysed by fructose-bisphosphate aldolase, class II: ECNIH3_01885, ECNIH3_17890; fructose-bisphosphate aldolase, class I: ECNIH3_14285.
(6) D-Fructose 1,6-bisphosphate <=> D-Fructose 6-phosphate. D-Fructose 1,6-bisphosphate + H2O <=> D-Fructose 6-phosphate + Orthophosphate (R00762, EC 3.1.3.11). Catalysed by fructose-1,6-bisphosphatase II: ECNIH3_17915, ECNIH3_21580; fructose-1,6-bisphosphatase I: ECNIH3_02535.
(7) D-Fructose 6-phosphate + D-Glyceraldehyde 3-phosphate <=> D-Erythrose 4-phosphate + D-Xylulose 5-phosphate. Reaction R01067 (ECNIH3_15100, ECNIH3_15105, ECNIH3_15565, ECNIH3_17935), as in step 8 of reaction sequence 1.
(8) D-Erythrose 4-phosphate + Glycerone phosphate <=> Sedoheptulose 1,7-bisphosphate. Sedoheptulose 1,7-bisphosphate <=> Glycerone phosphate + D-Erythrose 4-phosphate (R01829, EC 4.1.2.13). Catalysed by fructose-bisphosphate aldolase, class II: ECNIH3_01885, ECNIH3_17890; fructose-bisphosphate aldolase, class I: ECNIH3_14285.
(9) From the product of step 7: D-Erythrose 4-phosphate + D-Fructose 6-phosphate <=> Sedoheptulose 7-phosphate + D-Glyceraldehyde 3-phosphate. Reaction R08575 (ECNIH3_03360, ECNIH3_15560), as in step 7 of reaction sequence 1.
(10) From the product of step 8: Sedoheptulose 1,7-bisphosphate <=> Sedoheptulose 7-phosphate. Reaction R01845. No gene is listed for this step.
(11) Sedoheptulose 7-phosphate + D-Glyceraldehyde 3-phosphate <=> D-Ribose 5-phosphate + D-Xylulose 5-phosphate. Reaction R01641 (ECNIH3_15100, ECNIH3_15105, ECNIH3_15565, ECNIH3_17935), as in step 6 of reaction sequence 1.
(12) D-Ribose 5-phosphate <=> D-Ribulose 5-phosphate. Reaction R01056 (ECNIH3_17865), as in step 5 of reaction sequence 1.
(13) From the product of step 11: D-Xylulose 5-phosphate <=> D-Ribulose 5-phosphate. Reaction R01529 (ECNIH3_20350), as in step 4 of reaction sequence 1.
(14) D-Ribulose 5-phosphate <=> D-Ribulose 1,5-bisphosphate. ATP + D-Ribulose 5-phosphate <=> ADP + D-Ribulose 1,5-bisphosphate (R01523, EC 2.7.1.19). Catalysed by phosphoribulokinase: ECNIH3_20270.

## Reaction sequence 12 (genes listed for only part of it)
(1) Oxaloacetate + Propanoyl-CoA <=> 2-Methylcitrate. Reaction R00931. No gene is listed for this step.
(2) 2-Methylcitrate <=> 2-Methyl-trans-aconitate. Reaction R11263. No gene is listed for this step.
(3) 2-Methyl-trans-aconitate <=> (Z)-But-2-ene-1,2,3-tricarboxylate. Reaction R11264. No gene is listed for this step.
(4) (Z)-But-2-ene-1,2,3-tricarboxylate <=> (2S,3R)-3-Hydroxybutane-1,2,3-tricarboxylate. (2S,3R)-3-Hydroxybutane-1,2,3-tricarboxylate <=> (Z)-But-2-ene-1,2,3-tricarboxylate + H2O (R04425, EC 4.2.1.99). Catalysed by aconitate hydratase 2 / 2-methylisocitrate dehydratase: ECNIH3_03810; aconitate hydratase A / 2-methylisocitrate dehydratase: ECNIH3_11705.
(5) (2S,3R)-3-Hydroxybutane-1,2,3-tricarboxylate <=> Succinate. (2S,3R)-3-Hydroxybutane-1,2,3-tricarboxylate <=> Pyruvate + Succinate (R00409, EC 4.1.3.30). Catalysed by isocitrate/methylisocitrate lyase: ECNIH3_01540.
(6) Succinate <=> Fumarate. Reaction R02164 (sdhA, sdhB, sdhC, sdhD, ECNIH3_02185, ECNIH3_02180, ECNIH3_02175, ECNIH3_02170), as in step 6 of reaction sequence 10.
(7) Fumarate <=> (S)-Malate. Reaction R01082 (ECNIH3_09145, ECNIH3_09550, ECNIH3_13755, fumC, ECNIH3_17910), as in step 5 of reaction sequence 10.
(8) (S)-Malate <=> Oxaloacetate. Reaction R00342 (ECNIH3_19705), as in step 2 of reaction sequence 9. Alternatively: (S)-Malate + Quinone <=> Oxaloacetate + Hydroquinone (R00361, EC 1.1.5.4). Catalysed by malate dehydrogenase (quinone): ECNIH3_14800.

## Reaction sequence 13 (genes listed for only part of it)
(1) L-Lysine <=> Cadaverine. L-Lysine <=> Cadaverine + CO2 (R00462, EC 4.1.1.18). Catalysed by lysine decarboxylase: ECNIH3_04135.
(2) Cadaverine <=> 5-Aminopentanal. Cadaverine + 2-Oxoglutarate <=> 5-Aminopentanal + L-Glutamate (R12214, EC 2.6.1.82). Catalysed by putrescine aminotransferase: ECNIH3_18875.
(3) 5-Aminopentanal <=> 5-Aminopentanoate. 5-Aminopentanal + NAD+ + H2O <=> 5-Aminopentanoate + NADH + H+ (R12215, EC 1.2.1.19). Catalysed by aminobutyraldehyde dehydrogenase: ECNIH3_11275.
(4) 5-Aminopentanoate <=> 5-Oxopentanoate. Reaction R02274. No gene is listed for this step.
(5) 5-Oxopentanoate <=> Glutarate. 5-Oxopentanoate + NAD+ + H2O <=> Glutarate + NADH + H+ (R02401, EC 1.2.1.20). Catalysed by succinate-semialdehyde dehydrogenase / glutarate-semialdehyde dehydrogenase: ECNIH3_02980, gabD (ECNIH3_19725).
(6) Glutarate + 2-Oxoglutarate <=> (S)-2-Hydroxyglutarate + Succinate. Reaction R12216. No gene is listed for this step.
(7) (S)-2-Hydroxyglutarate <=> 2-Oxoglutarate. Reaction R12217. No gene is listed for this step.

## Reaction sequence 14 (genes listed for only part of it)
(1) L-Aspartate <=> 4-Phospho-L-aspartate. ATP + L-Aspartate <=> ADP + 4-Phospho-L-aspartate (R00480, EC 2.7.2.4). Catalysed by aspartate kinase: ECNIH3_01590; bifunctional aspartokinase / homoserine dehydrogenase 1: thrA (ECNIH3_03330); bifunctional aspartokinase / homoserine dehydrogenase 2: metL (ECNIH3_21510).
(2) 4-Phospho-L-aspartate <=> L-Aspartate 4-semialdehyde. L-Aspartate 4-semialdehyde + Orthophosphate + NADP+ <=> 4-Phospho-L-aspartate + NADPH + H+ (R02291, EC 1.2.1.11). Catalysed by aspartate-semialdehyde dehydrogenase: ECNIH3_20560.
(3) L-Aspartate 4-semialdehyde <=> L-2,4-Diaminobutanoate. L-Glutamate + L-Aspartate 4-semialdehyde <=> 2-Oxoglutarate + L-2,4-Diaminobutanoate (R06977, EC 2.6.1.76). Catalysed by diaminobutyrate-2-oxoglutarate transaminase: ECNIH3_14440.
(4) L-2,4-Diaminobutanoate <=> N(gamma)-Acetyldiaminobutyrate. Reaction R06978. No gene is listed for this step.
(5) N(gamma)-Acetyldiaminobutyrate <=> Ectoine. Reaction R06979. No gene is listed for this step.

## Further reactions
  Acetyl-CoA <=> Malonyl-CoA. ATP + Acetyl-CoA + HCO3- <=> ADP + Orthophosphate + Malonyl-CoA (R00742, EC 6.4.1.2). Catalysed by acetyl-CoA carboxylase, biotin carboxylase subunit: ECNIH3_19815; acetyl-CoA carboxylase carboxyl transferase subunit alpha: ECNIH3_04130; acetyl-CoA carboxylase carboxyl transferase subunit beta: ECNIH3_15215; acetyl-CoA carboxylase biotin carboxyl carrier protein: ECNIH3_19810.
  3-Hydroxypropionyl-CoA <=> Propenoyl-CoA. 3-Hydroxypropionyl-CoA <=> Propenoyl-CoA + H2O (R03045, EC 4.2.1.17). Catalysed by enoyl-CoA hydratase: ECNIH3_10090; 3-hydroxyacyl-CoA dehydrogenase / enoyl-CoA hydratase / 3-hydroxybutyryl-CoA epimerase: fadJ; 3-hydroxyacyl-CoA dehydrogenase / enoyl-CoA hydratase / 3-hydroxybutyryl-CoA epimerase / enoyl-CoA isomerase: fadB.
  Propenoyl-CoA <=> Propanoyl-CoA. Propanoyl-CoA + NADP+ <=> Propenoyl-CoA + NADPH + H+ (R00919, EC 1.3.1.-). Catalysed by acrylyl-CoA reductase (NADPH): ECNIH3_18385, ECNIH3_19790.
  Crotonoyl-CoA <=> (S)-3-Hydroxybutanoyl-CoA. (S)-3-Hydroxybutanoyl-CoA <=> Crotonoyl-CoA + H2O (R03026, EC 4.2.1.17). Catalysed by enoyl-CoA hydratase: ECNIH3_10090; 3-hydroxyacyl-CoA dehydrogenase / enoyl-CoA hydratase / 3-hydroxybutyryl-CoA epimerase: fadJ; 3-hydroxyacyl-CoA dehydrogenase / enoyl-CoA hydratase / 3-hydroxybutyryl-CoA epimerase / enoyl-CoA isomerase: fadB.
  (S)-3-Hydroxybutanoyl-CoA <=> Acetoacetyl-CoA. (S)-3-Hydroxybutanoyl-CoA + NAD+ <=> Acetoacetyl-CoA + NADH + H+ (R01975, EC 1.1.1.35). Catalysed by 3-hydroxyacyl-CoA dehydrogenase / enoyl-CoA hydratase / 3-hydroxybutyryl-CoA epimerase: fadJ; 3-hydroxyacyl-CoA dehydrogenase / enoyl-CoA hydratase / 3-hydroxybutyryl-CoA epimerase / enoyl-CoA isomerase: fadB.
  Acetoacetyl-CoA <=> Acetyl-CoA. 2 Acetyl-CoA <=> CoA + Acetoacetyl-CoA (R00238, EC 2.3.1.16, 2.3.1.9). Catalysed by acetyl-CoA C-acetyltransferase: ECNIH3_17470; acetyl-CoA acyltransferase: fadI, fadA.
  2-Hydroxymuconate <=> gamma-Oxalocrotonate (R03966, EC 5.3.2.6). Catalysed by 4-oxalocrotonate tautomerase: ECNIH3_11125.
  Acetaldehyde <=> Acetyl-CoA. Acetaldehyde + CoA + NAD+ <=> Acetyl-CoA + NADH + H+ (R00228, EC 1.2.1.10). Catalysed by acetaldehyde dehydrogenase / alcohol dehydrogenase: ECNIH3_11970.
  2-Hydroxy-5-methyl-cis,cis-muconate <=> 2-Oxo-5-methyl-cis-muconate (R05389, EC 5.3.2.6). Catalysed by 4-oxalocrotonate tautomerase: ECNIH3_11125.
  Oxaloacetate + Acetyl-CoA <=> Citrate. Citrate + CoA <=> Acetyl-CoA + H2O + Oxaloacetate (R00351, EC 2.3.3.1). Catalysed by citrate synthase: gltA (ECNIH3_06375).
  Isocitrate <=> Oxalosuccinate. Isocitrate + NADP+ <=> Oxalosuccinate + NADPH + H+ (R01899, EC 1.1.1.42). Catalysed by isocitrate dehydrogenase: ECNIH3_08465.
  Oxalosuccinate <=> 2-Oxoglutarate. Oxalosuccinate <=> 2-Oxoglutarate + CO2 (R00268, EC 1.1.1.42). Catalysed by isocitrate dehydrogenase: ECNIH3_08465.
  2-Oxoglutarate <=> L-Glutamate. L-Glutamate + NADP+ + H2O <=> 2-Oxoglutarate + Ammonia + NADPH + H+ (R00248, EC 1.4.1.13, 1.4.1.4). Catalysed by glutamate dehydrogenase (NADP+): ECNIH3_08635; glutamate synthase (NADPH) large chain: gltB (ECNIH3_19615); glutamate synthase (NADPH) small chain: ECNIH3_19620.
  L-Lysine <=> D-Lysine (R00460, EC 5.1.1.10). Catalysed by amino-acid racemase: ECNIH3_17405.
  2-Oxoadipate <=> (R)-2-Hydroxyglutarate. 2-Oxoadipate + Oxygen <=> (R)-2-Hydroxyglutarate + CO2 (R13011, EC 1.13.11.93). Catalysed by 2-oxoadipate dioxygenase/decarboxylase: ECNIH3_10365.
  (R)-2-Hydroxyglutarate <=> 2-Oxoglutarate (R13036, EC 1.1.-.-). Catalysed by (R)-2-hydroxyglutarate dehydrogenase: ECNIH3_08985.
  Glycine <=> L-Serine. 5,10-Methylenetetrahydrofolate + Glycine + H2O <=> Tetrahydrofolate + L-Serine (R00945, EC 2.1.2.1). Catalysed by glycine hydroxymethyltransferase: ECNIH3_15995.
  Hydroxypyruvate <=> D-Glycerate. D-Glycerate + NAD+ <=> Hydroxypyruvate + NADH + H+ (R01388, EC 1.1.1.81). Catalysed by glyoxylate/hydroxypyruvate/2-ketogluconate reductase: ECNIH3_01265; glyoxylate/hydroxypyruvate reductase: ghrA (ECNIH3_07955).
  D-Glycerate <=> 2-Phospho-D-glycerate. D-Glycerate + ATP <=> 2-Phospho-D-glycerate + ADP (R08572, EC 2.7.1.165). Catalysed by glycerate 2-kinase: ECNIH3_17145, ECNIH3_19150.
  2-Phospho-D-glycerate <=> Phosphoenolpyruvate. 2-Phospho-D-glycerate <=> Phosphoenolpyruvate + H2O (R00658, EC 4.2.1.11). Catalysed by enolase 1/2/3: eno (ECNIH3_17110).
  trans-Cinnamate <=> cis-3-(3-Carboxyethenyl)-3,5-cyclohexadiene-1,2-diol. trans-Cinnamate + Oxygen + NADH + H+ <=> cis-3-(3-Carboxyethenyl)-3,5-cyclohexadiene-1,2-diol + NAD+ (R06783, EC 1.14.12.19). Catalysed by 3-phenylpropionate/trans-cinnamate dioxygenase ferredoxin reductase component: ECNIH3_17980.
  Acetate <=> Acetyl-CoA. ATP + Acetate + CoA <=> AMP + Diphosphate + Acetyl-CoA (R00235, EC 6.2.1.1). Catalysed by acetyl-CoA synthetase: ECNIH3_01835.
  CO2 <=> Formate. CO2 + Hydrogen <=> Formate (R12754, EC 1.17.98.5). Catalysed by formate dehydrogenase (hydrogenase) / hydrogen-dependent carbon dioxide reductase: ECNIH3_01865, ECNIH3_01870, ECNIH3_09040.
  10-Formyltetrahydrofolate <=> 5,10-Methenyltetrahydrofolate. 5,10-Methenyltetrahydrofolate + H2O <=> 10-Formyltetrahydrofolate + H+ (R01655, EC 3.5.4.9). Catalysed by methylenetetrahydrofolate dehydrogenase (NADP+) / methenyltetrahydrofolate cyclohydrolase: ECNIH3_05405.
  5,10-Methenyltetrahydrofolate <=> 5,10-Methylenetetrahydrofolate. 5,10-Methylenetetrahydrofolate + NADP+ <=> 5,10-Methenyltetrahydrofolate + NADPH (R01220, EC 1.5.1.5). Catalysed by methylenetetrahydrofolate dehydrogenase (NADP+) / methenyltetrahydrofolate cyclohydrolase: ECNIH3_05405.
  5,10-Methylenetetrahydrofolate <=> 5-Methyltetrahydrofolate. 5-Methyltetrahydrofolate + NAD+ <=> 5,10-Methylenetetrahydrofolate + NADH + H+ (R07168, EC 1.5.1.54). Catalysed by methylenetetrahydrofolate reductase (NADH): metF (ECNIH3_21505).
  (2R)-3-Sulfolactate <=> 3-Sulfopyruvate. (2R)-3-Sulfolactate + NAD+ <=> 3-Sulfopyruvate + NADH + H+ (R07136, EC 1.1.1.37). Catalysed by malate dehydrogenase: ECNIH3_19705.
  D-Galactonate <=> 2-Dehydro-3-deoxy-D-galactonate. D-Galactonate <=> 2-Dehydro-3-deoxy-D-galactonate + H2O (R03033, EC 4.2.1.6). Catalysed by galactonate dehydratase: ECNIH3_00270.
  D-Fructose 6-phosphate <=> D-Fructose 1,6-bisphosphate. ATP + D-Fructose 6-phosphate <=> ADP + D-Fructose 1,6-bisphosphate (R00756, EC 2.7.1.11). Catalysed by 6-phosphofructokinase 1: ECNIH3_21620; 6-phosphofructokinase 2: ECNIH3_08830.
  6-Phospho-D-gluconate <=> 2-Dehydro-3-deoxy-6-phospho-D-gluconate. 6-Phospho-D-gluconate <=> 2-Dehydro-3-deoxy-6-phospho-D-gluconate + H2O (R02036, EC 4.2.1.12). Catalysed by phosphogluconate dehydratase: ECNIH3_12960.
  Oxaloacetate <=> Phosphoenolpyruvate. ATP + Oxaloacetate <=> ADP + Phosphoenolpyruvate + CO2 (R00341, EC 4.1.1.49). Catalysed by phosphoenolpyruvate carboxykinase (ATP): ECNIH3_20440.
  (S)-Malate <=> Pyruvate + CO2. (S)-Malate + NADP+ <=> Pyruvate + CO2 + NADPH + H+ (R00216, EC 1.1.1.40). Catalysed by malate dehydrogenase (oxaloacetate-decarboxylating)(NADP+): ECNIH3_15555.
  Nitrate <=> Nitrite. Nitrate + Hydroquinone <=> Nitrite + Quinone + H2O (R09497, EC 1.7.5.1). Catalysed by nitrate reductase / nitrite oxidoreductase, alpha subunit: narZ; nitrate reductase / nitrite oxidoreductase, beta subunit: narH; nitrate reductase gamma subunit: narI.
  Acetaldehyde <=> Acetate. Acetaldehyde + NADP+ + H2O <=> Acetate + NADPH + H+ (R00711, EC 1.2.1.-). Catalysed by aldehyde dehydrogenase: ECNIH3_21250.
  Glycolate <=> Glyoxylate. Glycolate + NADP+ <=> Glyoxylate + NADPH + H+ (R00465, EC 1.1.1.79). Catalysed by glyoxylate/hydroxypyruvate/2-ketogluconate reductase: ECNIH3_01265; glyoxylate/hydroxypyruvate reductase: ghrA.
  (S)-Malate <=> Glyoxylate. (S)-Malate + CoA <=> Acetyl-CoA + H2O + Glyoxylate (R00472, EC 2.3.3.9). Catalysed by malate synthase: ECNIH3_01535.
  Pyruvate <=> Phosphoenolpyruvate. ATP + Pyruvate <=> ADP + Phosphoenolpyruvate (R00200, EC 2.7.1.40). Catalysed by pyruvate kinase: ECNIH3_09115, ECNIH3_12975.
  Pyruvate <=> Acetyl-CoA. Pyruvate + CoA + NAD+ <=> Acetyl-CoA + CO2 + NADH + H+ (R00209, EC 1.2.1.104). Catalysed by pyruvate dehydrogenase E1 component: aceE (ECNIH3_03785); dihydrolipoyl dehydrogenase: ECNIH3_03795; pyruvate dehydrogenase E2 component (dihydrolipoyllysine-residue acetyltransferase): aceF (ECNIH3_03790).
  Pyruvate <=> Acetyl-CoA. Acetyl-CoA + Formate <=> CoA + Pyruvate (R00212, EC 2.3.1.54). Catalysed by formate C-acetyltransferase: ECNIH3_07460, ECNIH3_19125.
  Pyruvate + Succinate semialdehyde <=> 2,4-Dihydroxyhept-2-enedioate. Succinate semialdehyde + Pyruvate <=> 2,4-Dihydroxyhept-2-enedioate (R01647, EC 4.1.2.52). Catalysed by 4-hydroxy-2-oxoheptanedioate aldolase: ECNIH3_03040.
  Succinate semialdehyde <=> Succinate. Succinate semialdehyde + NAD+ + H2O <=> Succinate + NADH + H+ (R00713, EC 1.2.1.16, 1.2.1.24). Catalysed by succinate-semialdehyde dehydrogenase / glutarate-semialdehyde dehydrogenase: ECNIH3_02980, gabD; succinate-semialdehyde dehydrogenase: ECNIH3_10565.
  Succinate semialdehyde <=> Succinate. Succinate semialdehyde + NADP+ + H2O <=> Succinate + NADPH + H+ (R00714, EC 1.2.1.16, 1.2.1.79). Catalysed by succinate-semialdehyde dehydrogenase / glutarate-semialdehyde dehydrogenase: ECNIH3_02980, gabD; succinate-semialdehyde dehydrogenase: ECNIH3_10565.

This pathway is Microbial metabolism in diverse environments - Enterobacter hormaechei subsp. hoffmannii ECNIH3.
KEGG pathway ecla01120
Class: Pathway map
